A KEGG organism pathway
Organism: Rhizobium sp. Y9 (Prokaryotes > Bacteria > Alphaproteobacteria > Rhizobium)
Genes are placed on KEGG's reference pathway by orthology. The organism may not use every step.
Only part of this genome's gene assignments is listed here.

## Reaction sequence 1
Step 1: L-Serine <=> O-Acetyl-L-serine. L-Serine + Acetyl-CoA <=> O-Acetyl-L-serine + CoA (R00586, EC 2.3.1.30). Catalysed by serine O-acetyltransferase: BLX90_05765.
Step 2: O-Acetyl-L-serine + Hydrogen sulfide => L-Cysteine. O-Acetyl-L-serine + Hydrogen sulfide <=> L-Cysteine + Acetate (R00897, EC 2.5.1.47). Catalysed by cysteine synthase: BLX90_04290, BLX90_13100, BLX90_15010.

## Reaction sequence 2 (genes listed for only part of it)
Step 1: L-Aspartate => 4-Phospho-L-aspartate. ATP + L-Aspartate <=> ADP + 4-Phospho-L-aspartate (R00480, EC 2.7.2.4). Catalysed by aspartate kinase: BLX90_19535.
Step 2: 4-Phospho-L-aspartate => L-Aspartate 4-semialdehyde. L-Aspartate 4-semialdehyde + Orthophosphate + NADP+ <=> 4-Phospho-L-aspartate + NADPH + H+ (R02291, EC 1.2.1.11). Catalysed by aspartate-semialdehyde dehydrogenase: BLX90_09930.
Step 3: L-Aspartate 4-semialdehyde <=> L-Homoserine. L-Homoserine + NAD+ <=> L-Aspartate 4-semialdehyde + NADH + H+ (R01773, EC 1.1.1.3). Catalysed by homoserine dehydrogenase: BLX90_05830. Alternatively: L-Homoserine + NADP+ <=> L-Aspartate 4-semialdehyde + NADPH + H+ (R01775, EC 1.1.1.3). Catalysed by homoserine dehydrogenase: BLX90_05830.
Step 4: L-Homoserine <=> O-Succinyl-L-homoserine. Succinyl-CoA + L-Homoserine <=> CoA + O-Succinyl-L-homoserine (R01777, EC 2.3.1.46). Catalysed by homoserine O-succinyltransferase/O-acetyltransferase: BLX90_11065.
Step 5: O-Succinyl-L-homoserine => L-Cystathionine. Reaction R03260.
Step 6: From the product of step 3: L-Homoserine => O-Phospho-L-homoserine. Reaction R01771.
Step 7: O-Phospho-L-homoserine => L-Cystathionine. Reaction R13363.
Step 8: L-Cystathionine => L-Homocysteine. L-Cystathionine + H2O <=> L-Homocysteine + Ammonia + Pyruvate (R01286, EC 4.4.1.13). Catalysed by cysteine-S-conjugate beta-lyase: BLX90_05785.
Step 9: L-Homocysteine => L-Methionine. 5-Methyltetrahydrofolate + L-Homocysteine <=> Tetrahydrofolate + L-Methionine (R00946, EC 2.1.1.13). Catalysed by 5-methyltetrahydrofolate--homocysteine methyltransferase: BLX90_08325.

## Reaction sequence 3 (genes listed for only part of it)
Step 1: L-Methionine => S-Adenosyl-L-methionine. Orthophosphate + Diphosphate + S-Adenosyl-L-methionine <=> ATP + L-Methionine + H2O (R00177, EC 2.5.1.6). Catalysed by S-adenosylmethionine synthetase: BLX90_00190.
Step 2: S-Adenosyl-L-methionine => S-Adenosyl-L-homocysteine. Reaction R04858.
Step 3: S-Adenosyl-L-homocysteine => L-Homocysteine. S-Adenosyl-L-homocysteine + H2O <=> Adenosine + L-Homocysteine (R00192, EC 3.13.2.1). Catalysed by adenosylhomocysteinase: BLX90_11775.
Step 4: L-Serine + L-Homocysteine => L-Cystathionine. Reaction R01290.

## Further reactions
5'-Methylthioadenosine => 5-Methylthio-D-ribose. 5'-Methylthioadenosine + H2O <=> Adenine + 5-Methylthio-D-ribose (R01401, EC 3.2.2.9). Catalysed by adenosylhomocysteine nucleosidase: BLX90_12955.
5'-Methylthioadenosine => S-Methyl-5-thio-D-ribose 1-phosphate. 5'-Methylthioadenosine + Orthophosphate <=> Adenine + S-Methyl-5-thio-D-ribose 1-phosphate (R01402, EC 2.4.2.28). Catalysed by purine-nucleoside/S-methyl-5'-thioadenosine phosphorylase / adenosine deaminase: BLX90_08605.
S-Adenosyl-L-homocysteine => S-Ribosyl-L-homocysteine. S-Adenosyl-L-homocysteine + H2O <=> S-Ribosyl-L-homocysteine + Adenine (R00194, EC 3.2.2.9). Catalysed by adenosylhomocysteine nucleosidase: BLX90_12955.
L-Methionine => Methanethiol. L-Methionine + H2O <=> Methanethiol + Ammonia + 2-Oxobutanoate (R00654, EC 4.4.1.11). Catalysed by methionine-gamma-lyase: BLX90_17000.
Methanethiol => L-Methionine. O-Acetyl-L-homoserine + Methanethiol <=> L-Methionine + Acetate (R00651, EC 2.5.1.49). Catalysed by O-acetylhomoserine (thiol)-lyase: BLX90_04450.
S-Adenosyl-L-methionine => N-Acyl-L-homoserine lactone + 5'-Methylthioadenosine. Acyl-[acyl-carrier protein] + S-Adenosyl-L-methionine <=> Acyl-carrier protein + 5'-Methylthioadenosine + N-Acyl-L-homoserine lactone (R08940, EC 2.3.1.184). Catalysed by acyl homoserine lactone synthase: BLX90_24240.
L-Homoserine => O-Acetyl-L-homoserine. Acetyl-CoA + L-Homoserine <=> CoA + O-Acetyl-L-homoserine (R01776, EC 2.3.1.31). Catalysed by homoserine O-succinyltransferase/O-acetyltransferase: BLX90_11065.
O-Acetyl-L-homoserine => L-Homocysteine. O-Acetyl-L-homoserine + Hydrogen sulfide <=> L-Homocysteine + Acetate (R01287, EC 2.5.1.49). Catalysed by O-acetylhomoserine (thiol)-lyase: BLX90_04450.
O-Acetyl-L-homoserine => L-Homocysteine. O-Acetyl-L-homoserine + Thiosulfate + Thioredoxin + H+ <=> L-Homocysteine + Sulfite + Thioredoxin disulfide + Acetate (R02026). Catalysed by O-acetylhomoserine (thiol)-lyase: BLX90_04450.
2-Oxobutanoate <=> (S)-2-Aminobutanoate. (S)-2-Aminobutanoate + 2-Oxoglutarate <=> 2-Oxobutanoate + L-Glutamate (R10991, EC 2.6.1.42). Catalysed by branched-chain amino acid aminotransferase: BLX90_02645.
(S)-2-Aminobutanoate => gamma-L-Glutamyl-L-2-aminobutyrate. ATP + L-Glutamate + (S)-2-Aminobutanoate <=> ADP + Orthophosphate + gamma-L-Glutamyl-L-2-aminobutyrate (R10993, EC 6.3.2.2). Catalysed by glutamate---cysteine ligase: BLX90_01550.
L-Cysteine <=> Pyruvate. L-Cysteine + H2O <=> Hydrogen sulfide + Pyruvate + Ammonia (R00782, EC 4.4.1.13). Catalysed by cysteine-S-conjugate beta-lyase: BLX90_05785.
3-Sulfino-L-alanine <=> L-Alanine + Sulfur dioxide (R00863, EC 4.1.1.12). Catalysed by aspartate 4-decarboxylase: BLX90_17240.
3-Sulfino-L-alanine => 3-Sulfinylpyruvate. 3-Sulfino-L-alanine + 2-Oxoglutarate <=> 3-Sulfinylpyruvate + L-Glutamate (R02619, EC 2.6.1.1). Catalysed by aspartate aminotransferase: BLX90_08525, BLX90_19630.
Mercaptopyruvate => Pyruvate. Mercaptopyruvate + Thioredoxin <=> Hydrogen sulfide + Pyruvate + Thioredoxin disulfide (R03105, EC 2.8.1.2). Catalysed by thiosulfate/3-mercaptopyruvate sulfurtransferase: BLX90_04280.
L-Cysteine <=> Mercaptopyruvate. L-Cysteine + 2-Oxoglutarate <=> Mercaptopyruvate + Glutamate (R00896, EC 2.6.1.1). Catalysed by aspartate aminotransferase: BLX90_08525, BLX90_19630.
L-Cysteate <=> 3-Sulfopyruvate. L-Cysteate + 2-Oxoglutarate <=> 3-Sulfopyruvate + L-Glutamate (R02433, EC 2.6.1.1). Catalysed by aspartate aminotransferase: BLX90_08525, BLX90_19630.
L-Cystine => Thiocysteine. L-Cystine + H2O <=> Pyruvate + Ammonia + Thiocysteine (R02408, EC 4.4.1.13). Catalysed by cysteine-S-conjugate beta-lyase: BLX90_05785.
L-Serine => Dehydroalanine. L-Serine <=> Dehydroalanine + H2O (R00590, EC 4.3.1.17). Catalysed by L-serine dehydratase: BLX90_06630.
O-Phospho-L-serine <=> 3-Phosphonooxypyruvate. O-Phospho-L-serine + 2-Oxoglutarate <=> 3-Phosphonooxypyruvate + L-Glutamate (R04173, EC 2.6.1.52). Catalysed by phosphoserine aminotransferase: BLX90_16465.
3-Phosphonooxypyruvate <=> 3-Phospho-D-glycerate. 3-Phospho-D-glycerate + NAD+ <=> 3-Phosphonooxypyruvate + NADH + H+ (R01513, EC 1.1.1.95). Catalysed by D-3-phosphoglycerate dehydrogenase / 2-oxoglutarate reductase: BLX90_16460.
O-Phospho-L-serine => L-Cysteine. O-Phospho-L-serine + Hydrogen sulfide <=> L-Cysteine + Orthophosphate (R07274, EC 2.5.1.47). Catalysed by cysteine synthase: BLX90_04290, BLX90_13100, BLX90_15010.
(2R)-3-Sulfolactate <=> 3-Sulfopyruvate. (2R)-3-Sulfolactate + NAD+ <=> 3-Sulfopyruvate + NADH + H+ (R07136, EC 1.1.1.37). Catalysed by malate dehydrogenase: BLX90_10675.
(2R)-3-Sulfolactate <=> 3-Sulfopyruvate. (2R)-3-Sulfolactate + NADP+ <=> 3-Sulfopyruvate + NADPH + H+ (R07137, EC 1.1.1.338). Catalysed by (2R)-3-sulfolactate dehydrogenase (NADP+): BLX90_12410.

This pathway is Cysteine and methionine metabolism - Rhizobium sp. Y9.
KEGG pathway rhiy00270
Class: Metabolism > Amino acid metabolism

Cysteine and methionine are sulfur-containing amino acids. Cysteine is synthesized from serine through different pathways in different organism groups. In bacteria and plants, cysteine is converted from serine (via acetylserine) by transfer of hydrogen sulfide. In animals, methionine-derived homocysteine is used as sulfur source and its condensation product with serine (cystathionine) is converted to cysteine. Cysteine is metabolized to pyruvate in multiple routes. Methionine is an essential amino acid, which animals cannot synthesize. In bacteria and plants, methionine is synthesized from aspartate. S-Adenosylmethionine (SAM), synthesized from methionine and ATP, is a methyl group donor in many important transfer reactions including DNA methylation for regulation of gene expression. SAM may also be used to regenerate methionine in the methionine salvage pathway.

## Modules complete in this genome
Cysteine biosynthesis, serine => cysteine (M00021)
